# Propanoate metabolism - Legionella pneumophila subsp. pneumophila ATCC 43290 (serogroup 12)
KEGG pathway lpe00640
Organism: Legionella pneumophila subsp. pneumophila ATCC 43290 (serogroup 12) (Prokaryotes > Bacteria > other Gammaproteobacteria > Legionella)
Derived from the reference map by orthology, which does not show that the pathway is active here.
Class: Metabolism > Carbohydrate metabolism

Reactions
- Propenoyl-CoA <=> 3-Hydroxypropionyl-CoA. 3-Hydroxypropionyl-CoA <=> Propenoyl-CoA + H2O (R03045, EC 4.2.1.17). Catalysed by 3-hydroxyacyl-CoA dehydrogenase / enoyl-CoA hydratase / 3-hydroxybutyryl-CoA epimerase: lp12_1534.
- 3-Oxopropanoate => Acetyl-CoA. 3-Oxopropanoate + CoA + NAD+ <=> Acetyl-CoA + CO2 + NADH + H+ (R00705, EC 1.2.1.18, 1.2.1.27). Catalysed by malonate-semialdehyde dehydrogenase (acetylating) / methylmalonate-semialdehyde dehydrogenase: lp12_0130.
- 3-Oxopropanoate => Acetyl-CoA. 3-Oxopropanoate + CoA + NADP+ <=> Acetyl-CoA + CO2 + NADPH + H+ (R00706, EC 1.2.1.18). Catalysed by malonate-semialdehyde dehydrogenase (acetylating) / methylmalonate-semialdehyde dehydrogenase: lp12_0130.
- Propanoyl-CoA => (S)-Methylmalonyl-CoA. ATP + Propanoyl-CoA + HCO3- <=> ADP + Orthophosphate + (S)-Methylmalonyl-CoA (R01859, EC 6.4.1.3). Catalysed by propionyl-CoA carboxylase beta subunit: lp12_2219.
- Oxaloacetate + Propanoyl-CoA <=> 2-Methylcitrate. 2-Methylcitrate + CoA <=> Propanoyl-CoA + Oxaloacetate + H2O (R00931, EC 2.3.3.5). Catalysed by 2-methylcitrate synthase: lp12_1468.
- 2-Methylcitrate => (Z)-But-2-ene-1,2,3-tricarboxylate. 2-Methylcitrate <=> (Z)-But-2-ene-1,2,3-tricarboxylate + H2O (R04424, EC 4.2.1.79). Catalysed by 2-methylcitrate dehydratase: lp12_1467.
- (2S,3R)-3-Hydroxybutane-1,2,3-tricarboxylate <=> Succinate. (2S,3R)-3-Hydroxybutane-1,2,3-tricarboxylate <=> Pyruvate + Succinate (R00409, EC 4.1.3.30). Catalysed by methylisocitrate lyase: lp12_0053.
- Propanoyl-CoA <=> Propionyladenylate. Propionyladenylate + CoA <=> AMP + Propanoyl-CoA (R00926, EC 6.2.1.1). Catalysed by acetyl-CoA synthetase: lp12_0128.
- Propionyladenylate <=> Propanoate. ATP + Propanoate <=> Diphosphate + Propionyladenylate (R01354, EC 6.2.1.1). Catalysed by acetyl-CoA synthetase: lp12_0128.
- Propanoyl phosphate <=> Propanoyl-CoA. Propanoyl-CoA + Orthophosphate <=> Propanoyl phosphate + CoA (R00921, EC 2.3.1.8). Catalysed by phosphate acetyltransferase: lp12_2253.
- Thiamin diphosphate + 2-Oxobutanoate => 2-(alpha-Hydroxypropyl)thiamine diphosphate. 2-Oxobutanoate + Thiamin diphosphate <=> 2-(alpha-Hydroxypropyl)thiamine diphosphate + CO2 (R10996, EC 1.2.4.4). Catalysed by 2-oxoisovalerate dehydrogenase E1 component subunit alpha: lp12_1496; 2-oxoisovalerate dehydrogenase E1 component subunit beta: lp12_1497; 2-oxoisovalerate dehydrogenase E1 component: lp12_2574.
- 2-(alpha-Hydroxypropyl)thiamine diphosphate + Enzyme N6-(lipoyl)lysine <=> Enzyme N6-(S-propyldihydrolipoyl)lysine + Thiamin diphosphate (R10997, EC 1.2.4.4). Catalysed by 2-oxoisovalerate dehydrogenase E1 component subunit alpha: lp12_1496; 2-oxoisovalerate dehydrogenase E1 component subunit beta: lp12_1497; 2-oxoisovalerate dehydrogenase E1 component: lp12_2574.
- Enzyme N6-(S-propyldihydrolipoyl)lysine => Enzyme N6-(dihydrolipoyl)lysine + Propanoyl-CoA. Propanoyl-CoA + Enzyme N6-(dihydrolipoyl)lysine <=> CoA + Enzyme N6-(S-propyldihydrolipoyl)lysine (R10998, EC 2.3.1.168). Catalysed by 2-oxoisovalerate dehydrogenase E2 component (dihydrolipoyl transacylase): lp12_1498.
- Enzyme N6-(dihydrolipoyl)lysine => Enzyme N6-(lipoyl)lysine. Enzyme N6-(dihydrolipoyl)lysine + NAD+ <=> Enzyme N6-(lipoyl)lysine + NADH + H+ (R07618, EC 1.8.1.4). Catalysed by dihydrolipoyl dehydrogenase: lp12_1440.
- Propanoate <=> Propanoyl phosphate. ATP + Propanoate <=> ADP + Propanoyl phosphate (R01353, EC 2.7.2.1). Catalysed by acetate kinase: lp12_2254.
- beta-Alanine <=> 3-Oxopropanoate. beta-Alanine + 2-Oxoglutarate <=> 3-Oxopropanoate + L-Glutamate (R00908, EC 2.6.1.19). Catalysed by 4-aminobutyrate aminotransferase / (S)-3-amino-2-methylpropionate transaminase / 5-aminovalerate transaminase: lp12_0243.
- Acetyl-CoA => Malonyl-CoA. ATP + Acetyl-CoA + HCO3- <=> ADP + Orthophosphate + Malonyl-CoA (R00742, EC 6.4.1.2). Catalysed by acetyl-CoA carboxylase, biotin carboxylase subunit: lp12_0465; acetyl-CoA carboxylase carboxyl transferase subunit alpha: lp12_0805; acetyl-CoA carboxylase carboxyl transferase subunit beta: lp12_1279; acetyl-CoA carboxylase biotin carboxyl carrier protein: lp12_0466.
- (S)-Methylmalonate semialdehyde => Propanoyl-CoA. (S)-Methylmalonate semialdehyde + CoA + NAD+ <=> Propanoyl-CoA + CO2 + NADH + H+ (R00935, EC 1.2.1.27). Catalysed by malonate-semialdehyde dehydrogenase (acetylating) / methylmalonate-semialdehyde dehydrogenase: lp12_0130.
- Succinate <=> Succinyl-CoA. ATP + Succinate + CoA <=> ADP + Orthophosphate + Succinyl-CoA (R00405, EC 6.2.1.5). Catalysed by succinyl-CoA synthetase alpha subunit: lp12_0540; succinyl-CoA synthetase beta subunit: lp12_0539.

Modules complete in this genome
- Methylcitrate cycle (M00982)
